One subsystem of Path2Models BMID000000142515, a genome-scale metabolic model of Hydrogenobacter thermophilus (strain DSM 6534 / IAM 12695 / TK-6): 1 reaction and 2 genes.
The model assigns no subsystems; reactions are grouped by the KEGG pathway of their KEGG reaction, so a group may be only a fragment of its pathway. Arrows are two-way because the pipeline did not curate directions.

- (6R)-5,10-methylenetetrahydrofolate + H2O + glycine <=> L-serine + (6S)-5,6,7,8-tetrahydrofolate in the intracellular. 5,10-Methylenetetrahydrofolate:glycine hydroxymethyltransferase (EC 2.1.2.1), encoded by Hydth_1815 or Hydth_0608.

Genes: Hydth_1815, Hydth_0608

Subsystem: Cyanoamino acid metabolism